Pentose phosphate pathway in Zymomonas mobilis subsp. mobilis ZM4 = ATCC 31821
Subsystem of iZM4_478 (cnapy-org/CNApy-projects), a genome-scale metabolic model of Zymomonas mobilis subsp. mobilis ZM4 = ATCC 31821. It holds 8 reactions and 7 genes.
The model file names no subsystems; reactions are grouped by the subsystem or pathway that their identifiers have in BiGG, VMH, KEGG or MetaCyc, so a group may be only a fragment of its pathway.

reaction | equation | compartment | EC | gene rule | PMID
glucose 6-phosphate dehydrogenase | D-Glucose 6-phosphate + NADP+ <=> 6-phospho-D-glucono-1,5-lactone + H+ + NADPH | cytoplasm | 1.1.1.49 | ZMO0367 | -
6-phosphogluconolactonase | 6-phospho-D-glucono-1,5-lactone + H2O => 6-Phospho-D-gluconate + H+ | cytoplasm | 3.1.1.31 | ZMO1478 | -
6-phosphogluconate dehydratase | 6-Phospho-D-gluconate => 2-Dehydro-3-deoxy-D-gluconate 6-phosphate + H2O | cytoplasm | 4.2.1.12 | ZMO0368 | -
2-dehydro-3-deoxy-phosphogluconate aldolase | 2-Dehydro-3-deoxy-D-gluconate 6-phosphate => Glyceraldehyde 3-phosphate + Pyruvate | cytoplasm | 4.1.2.14 | ZMO0997 | -
transketolase | alpha-D-Ribose 5-phosphate + D-Xylulose 5-phosphate <=> Glyceraldehyde 3-phosphate + Sedoheptulose 7-phosphate | cytoplasm | 2.2.1.1 | ZMO0176 | -
transketolase | D-Erythrose 4-phosphate + D-Xylulose 5-phosphate <=> D-Fructose 6-phosphate + Glyceraldehyde 3-phosphate | cytoplasm | 2.2.1.1 | ZMO0176 | -
ribose-5-phosphate isomerase | alpha-D-Ribose 5-phosphate <=> D-Ribulose 5-phosphate | cytoplasm | 5.3.1.6 | ZMO1200 | -
ribulose 5-phosphate 3-epimerase | D-Ribulose 5-phosphate <=> D-Xylulose 5-phosphate | cytoplasm | 5.1.3.1 | ZMO0018 | -